De Novo Triacylglycerol Biosynthesis TG(24:1(15Z)/18:2(9Z,12Z)/20:2(11Z,14Z)) (SMP0037083, PW037986)

Organism: Homo sapiens
Category: Metabolic

Summary:
A triglyceride (TG, triacylglycerol, TAG, or triacylglyceride) is an ester derived from glycerol and three fatty acids. Triglycerides are the main constituents of body fat in humans and other animals, as well as vegetable fat. They are also present in the blood to enable the bidirectional transference of adipose fat and blood glucose from the liver, and are a major component of human skin oils. (Wikipedia) De novo biosynthesis of triglycerides is also known as the phosphatidic acid pathway, and it is mainly associated with the liver and adipose tissue. All membrane-localized enzymes are coloured dark green in the image. First, dihydroxyacetone phosphate (or glycerone phosphate) from glycolysis is used by the cytosolic enzyme glycerol-3-phosphate dehydrogenase [NAD(+)] to synthesize sn-glycerol 3-phosphate. Second, the mitochondrial outer membrane enzyme glycerol-3-phosphate acyltransferase esterifies an acyl-group to the sn-1 position of sn-glycerol 3-phosphate to form 1-acyl-sn-glycerol 3-phosphate (lysophosphatidic acid or LPA). The next three steps are localized to the endoplasmic reticulum membrane. The enzyme 1-acyl-sn-glycerol-3-phosphate acyltransferase converts LPA into phosphatidic acid (1,2-diacyl-sn-glycerol 3-phosphate) by esterifying an acyl-group to the sn-2 position of the glycerol backbone. Next, magnesium-dependent phosphatidate phosphatase catalyzes the conversion of phosphatidic acid into diacylglycerol. Last, the enzyme diacylglycerol O-acyltransferase synthesizes triacylglycerol from diacylglycerol and a fatty acyl-CoA.

Reactions and transport:
1. NADH + Dihydroxyacetone phosphate + Hydrogen Ion => NAD + Glycerol 3-phosphate; catalyst: Glycerol-3-phosphate dehydrogenase [NAD(+)], cytoplasmic (GPD1)
2. Nervonoyl-CoA + Glycerol 3-phosphate => Coenzyme A + LPA(24:1(15Z)/0:0); catalyst: Glycerol-3-phosphate acyltransferase 1, mitochondrial (GPAM)
3. Linoleoyl-CoA + LPA(24:1(15Z)/0:0) => Coenzyme A + PA(24:1(15Z)/18:2(9Z,12Z)); catalyst: 1-acyl-sn-glycerol-3-phosphate acyltransferase alpha (AGPAT1)
4. Water + PA(24:1(15Z)/18:2(9Z,12Z)) => DG(24:1(15Z)/18:2(9Z,12Z)/0:0) + Phosphate; catalyst: Phosphatidate phosphatase LPIN1 (LPIN1)
5. DG(24:1(15Z)/18:2(9Z,12Z)/0:0) + Eicosadienoyl-CoA => Coenzyme A + TG(24:1(15Z)/18:2(9Z,12Z)/20:2(11Z,14Z)); catalyst: Diacylglycerol O-acyltransferase 1 (DGAT1)

Linked pathways:
Glycolysis via Dihydroxyacetone phosphate

Proteins:
Glycerol-3-phosphate acyltransferase 1, mitochondrial (GPAM, Q9HCL2); Glycerol-3-phosphate dehydrogenase [NAD(+)], cytoplasmic (GPD1, P21695); 1-acyl-sn-glycerol-3-phosphate acyltransferase alpha (AGPAT1, Q99943); Diacylglycerol O-acyltransferase 1 (DGAT1, O75907); Phosphatidate phosphatase LPIN1 (LPIN1, Q14693)

Metabolites:
Coenzyme A; DG(24:1(15Z)/18:2(9Z,12Z)/0:0); Dihydroxyacetone phosphate; Eicosadienoyl-CoA; Glycerol 3-phosphate; Hydrogen Ion; LPA(24:1(15Z)/0:0); Linoleoyl-CoA; NAD; NADH; Nervonoyl-CoA; PA(24:1(15Z)/18:2(9Z,12Z)); Phosphate; TG(24:1(15Z)/18:2(9Z,12Z)/20:2(11Z,14Z)); Water

References:
PMID 18238778, PMID 21873652, PMID 16214399, PMID 8944226, PMID 24549054, PMID 7772607, PMID 14702039, PMID 17974005